Reactions with no subsystem in an organism or community that the file does not name (part 1 of 3)
Subsystem of Escherichia_27 (cgj-tang/MAMBO_MCMC_run), a genome-scale metabolic model of an organism or community that the file does not name. It holds 443 reactions and 261 genes.

1. aminopeptidase (rxn12636_c0)
   H2O + H+ + met-L-ala-L <=> L-Alanine + L-Methionine  (cytosol_0)
   Genes: (kb|g.3210.peg.4257) or (kb|g.3210.peg.1638) or (kb|g.3210.peg.3186) or (kb|g.3210.peg.100) or (kb|g.3210.peg.304) or ((kb|g.3210.peg.839) or (kb|g.3210.peg.447)) or (kb|g.3210.peg.447)

2. aminopeptidase (rxn12644_c0)
   H2O + ala-L-Thr-L <=> L-Alanine + L-Threonine  (cytosol_0)
   Genes: (kb|g.3210.peg.1638) or (kb|g.3210.peg.4257) or (kb|g.3210.peg.100) or ((kb|g.3210.peg.839) or (kb|g.3210.peg.447)) or (kb|g.3210.peg.304) or (kb|g.3210.peg.447) or (kb|g.3210.peg.3186)

3. aminopeptidase (rxn12640_c0)
   H2O + ala-L-glu-L <=> L-Glutamate + L-Alanine  (cytosol_0)
   Genes: (kb|g.3210.peg.1638) or (kb|g.3210.peg.4257) or (kb|g.3210.peg.100) or ((kb|g.3210.peg.839) or (kb|g.3210.peg.447)) or (kb|g.3210.peg.304) or (kb|g.3210.peg.447) or (kb|g.3210.peg.3186)

4. (5-Glutamyl)-peptide:amino-acid 5-glutamyltransferase (rxn02792_c0), EC 2.3.2.2
   L-Glutamate + H+ + L-3-Cyanoalanine => H2O + CO2 + gamma-Glutamyl-3-aminopropiononitrile  (cytosol_0)
   Genes: kb|g.3210.peg.2668

5. aminopeptidase (rxn12634_c0)
   H2O + gly-glu-L <=> L-Glutamate + Glycine  (cytosol_0)
   Genes: (kb|g.3210.peg.1638) or (kb|g.3210.peg.4257) or (kb|g.3210.peg.100) or ((kb|g.3210.peg.839) or (kb|g.3210.peg.447)) or (kb|g.3210.peg.304) or (kb|g.3210.peg.447) or (kb|g.3210.peg.3186)

6. 4-Hydroxy-L-glutamate:2-oxoglutarate aminotransferase (rxn02339_c0), EC 2.6.1.23
   2-Oxoglutarate + 4-Hydroxy-L-glutamate <=> L-Glutamate + 4-Hydroxy-2-oxoglutarate  (cytosol_0)
   Genes: kb|g.3210.peg.563

7. 10-Formyltetrahydrofolate:L-glutamate ligase (ADP-forming) (rxn01210_c0), EC 6.3.2.12, 6.3.2.17
   ATP + L-Glutamate + 10-Formyltetrahydrofolate => ADP + Phosphate + H+ + 10-Formyl-THF-L-glutamate  (cytosol_0)
   Genes: (kb|g.3210.peg.4110) and (kb|g.3210.peg.4110)

8. GramNegativeBiomass auto biomass (biomass0)
   35.5403 H2O + 40.1102 ATP + 0.00309647 NAD + 0.00309647 NADP + 0.00309647 CoA + 0.00309647 FAD + 0.00309647 Pyridoxal phosphate + 0.00309647 S-Adenosyl-L-methionine + 0.219088 L-Glutamate + 0.00309647 Heme + 0.00309647 Mn2+ + 0.50987 Glycine + 0.00309647 Zn2+ + 0.427934 L-Alanine + 0.135407 GTP + 0.285438 L-Lysine + 0.200831 L-Aspartate + 0.00309647 GSH + 0.00309647 Sulfate + 0.246697 L-Arginine + 0.0841036 CTP + 0.219088 L-Glutamine + 0.179456 L-Serine + 0.00309647 TPP + 0.00309647 Cu2+ + 0.127801 L-Methionine + 0.0908319 UTP + 0.00309647 Ca2+ + 0.0472019 L-Tryptophan + 0.154519 L-Phenylalanine + 0.120677 L-Tyrosine + 0.0761465 L-Cysteine + 0.00309647 Tetrahydrofolate + 0.00309647 Cl- + 0.375389 L-Leucine + 0.0158278 dATP + 0.00309647 Putrescine + 0.0792636 L-Histidine + 0.184355 L-Proline + 0.200831 L-Asparagine + 0.00309647 Co2+ + 0.352233 L-Valine + 0.211073 L-Threonine + 0.00309647 Calomide + 0.00309647 10-Formyltetrahydrofolate + 0.00309647 K+ + 0.00309647 Riboflavin + 0.0162133 dGTP + 0.00309647 Mg + 0.00309647 Spermidine + 0.241799 L-Isoleucine + 0.00309647 5-Methyltetrahydrofolate + 0.0162133 dCTP + 0.0158278 TTP + 0.00309647 Siroheme + 0.0250106 Bactoprenyl diphosphate + 0.00309647 Fe2+ + 0.00309647 fe3 + 0.00309647 ACP + 0.00309647 2-Demethylmenaquinone 8 + 0.0250106 core oligosaccharide lipid A + 0.00309647 Menaquinone 8 + 0.010648 phosphatidylethanolamine dioctadecanoyl + 0.010648 Phosphatidylglycerol dioctadecanoyl + 0.00309647 Ubiquinone-8 + 0.0250106 Peptidoglycan polymer (n subunits) + 0.010648 Diisoheptadecanoylphosphatidylethanolamine + 0.010648 Dianteisoheptadecanoylphosphatidylethanolamine + 0.010648 Diisoheptadecanoylphosphatidylglycerol + 0.010648 Dianteisoheptadecanoylphosphatidylglycerol + 0.010648 Stearoylcardiolipin (B. subtilis) + 0.010648 Isoheptadecanoylcardiolipin (B. subtilis) + 0.010648 Anteisoheptadecanoylcardiolipin (B. subtilis) + Protein biosynthesis + DNA replication + RNA transcription => 40 ADP + 39.9969 Phosphate + 0.4846 PPi + 40 H+ + 0.00309647 Dimethylbenzimidazole + 0.00309647 Cobinamide + Biomass + 0.00309647 apo-ACP + 0.0250106 Peptidoglycan polymer (n-1 subunits)  (cytosol_0)

9. Peptidoglycan subunit synthesis (rxn10199_c0)
   Undecaprenyl-diphospho-N-acetylmuramoyl--N-acetylglucosamine-L-ala-D-glu-meso-2-6-diaminopimeloyl-D-ala-D-ala + Peptidoglycan polymer (n-1 subunits) <=> Bactoprenyl diphosphate + Peptidoglycan polymer (n subunits)  (cytosol_0)
   Genes: (kb|g.3210.peg.3874) or (kb|g.3210.peg.2980)

10. aminopeptidase (rxn12637_c0), EC 3.4.13.18
   H2O + gly-asp-L <=> Glycine + L-Aspartate  (cytosol_0)
   Genes: (kb|g.3210.peg.1638) or (kb|g.3210.peg.4257) or (kb|g.3210.peg.100) or ((kb|g.3210.peg.839) or (kb|g.3210.peg.447)) or (kb|g.3210.peg.304) or (kb|g.3210.peg.447) or (kb|g.3210.peg.3186)

11. Gly-Cys aminopeptidase (rxn12844_c0), EC 3.4.11.2
   H2O + Gly-Cys <=> Glycine + L-Cysteine  (cytosol_0)
   Genes: (kb|g.3210.peg.1638) or (kb|g.3210.peg.4257) or (kb|g.3210.peg.100) or ((kb|g.3210.peg.839) or (kb|g.3210.peg.447)) or (kb|g.3210.peg.304) or (kb|g.3210.peg.447) or (kb|g.3210.peg.3186)

12. aminopeptidase (rxn12645_c0)
   H2O + gly-asn-L <=> Glycine + L-Asparagine  (cytosol_0)
   Genes: (kb|g.3210.peg.1638) or (kb|g.3210.peg.4257) or (kb|g.3210.peg.100) or ((kb|g.3210.peg.839) or (kb|g.3210.peg.447)) or (kb|g.3210.peg.304) or (kb|g.3210.peg.447) or (kb|g.3210.peg.3186)

13. Gly-Leu aminopeptidase (rxn12845_c0), EC 3.4.11.2
   H2O + Gly-Leu <=> Glycine + L-Leucine  (cytosol_0)
   Genes: (kb|g.3210.peg.1638) or (kb|g.3210.peg.4257) or (kb|g.3210.peg.100) or ((kb|g.3210.peg.839) or (kb|g.3210.peg.447)) or (kb|g.3210.peg.304) or (kb|g.3210.peg.447) or (kb|g.3210.peg.3186)

14. aminopeptidase (rxn12641_c0), EC 3.4.13.18
   H2O + L-alanylglycine <=> Glycine + L-Alanine  (cytosol_0)
   Genes: (kb|g.3210.peg.1638) or (kb|g.3210.peg.4257) or (kb|g.3210.peg.100) or ((kb|g.3210.peg.839) or (kb|g.3210.peg.447)) or (kb|g.3210.peg.304) or (kb|g.3210.peg.447) or (kb|g.3210.peg.3186)

15. aminopeptidase (rxn12646_c0), EC 3.4.13.18
   H2O + Gly-Gln <=> Glycine + L-Glutamine  (cytosol_0)
   Genes: (kb|g.3210.peg.1638) or (kb|g.3210.peg.4257) or (kb|g.3210.peg.100) or ((kb|g.3210.peg.839) or (kb|g.3210.peg.447)) or (kb|g.3210.peg.304) or (kb|g.3210.peg.447) or (kb|g.3210.peg.3186)

16. Gly-Phe aminopeptidase (rxn12846_c0), EC 3.4.11.2
   H2O + Gly-Phe <=> Glycine + L-Phenylalanine  (cytosol_0)
   Genes: (kb|g.3210.peg.1638) or (kb|g.3210.peg.4257) or (kb|g.3210.peg.100) or ((kb|g.3210.peg.839) or (kb|g.3210.peg.447)) or (kb|g.3210.peg.304) or (kb|g.3210.peg.447) or (kb|g.3210.peg.3186)

17. Gly-Try aminopeptidase (rxn12847_c0), EC 3.4.11.2
   H2O + Gly-Tyr <=> Glycine + L-Tyrosine  (cytosol_0)
   Genes: (kb|g.3210.peg.1638) or (kb|g.3210.peg.4257) or (kb|g.3210.peg.100) or ((kb|g.3210.peg.839) or (kb|g.3210.peg.447)) or (kb|g.3210.peg.304) or (kb|g.3210.peg.447) or (kb|g.3210.peg.3186)

18. aminopeptidase (rxn12635_c0), EC 3.4.13.18
   H2O + Gly-Met <=> Glycine + L-Methionine  (cytosol_0)
   Genes: (kb|g.3210.peg.1638) or (kb|g.3210.peg.4257) or (kb|g.3210.peg.100) or ((kb|g.3210.peg.839) or (kb|g.3210.peg.447)) or (kb|g.3210.peg.304) or (kb|g.3210.peg.447) or (kb|g.3210.peg.3186)

19. thiazole phosphate synthesis (rxn09310_c0)
   ATP + L-Tyrosine + L-Cysteine + 1-deoxy-D-xylulose5-phosphate => H2O + CO2 + PPi + AMP + L-Alanine + 4-Methyl-5--2-phosphoethyl-thiazole + 4-Hydroxy-benzylalcohol  (cytosol_0)
   Genes: (kb|g.3210.peg.595) and (kb|g.3210.peg.999) and unknown gene and (kb|g.3210.peg.158) and (kb|g.3210.peg.1994) and (kb|g.3210.peg.964)

20. aminopeptidase (rxn12633_c0), EC 3.4.13.18
   H2O + ala-L-asp-L <=> L-Alanine + L-Aspartate  (cytosol_0)
   Genes: (kb|g.3210.peg.1638) or (kb|g.3210.peg.4257) or (kb|g.3210.peg.100) or ((kb|g.3210.peg.839) or (kb|g.3210.peg.447)) or (kb|g.3210.peg.304) or (kb|g.3210.peg.447) or (kb|g.3210.peg.3186)

21. aminopeptidase (rxn12642_c0), EC 3.4.13.18
   H2O + Ala-His <=> L-Alanine + L-Histidine  (cytosol_0)
   Genes: (kb|g.3210.peg.1638) or (kb|g.3210.peg.4257) or (kb|g.3210.peg.100) or ((kb|g.3210.peg.839) or (kb|g.3210.peg.447)) or (kb|g.3210.peg.304) or (kb|g.3210.peg.447) or (kb|g.3210.peg.3186)

22. aminopeptidase (rxn12639_c0), EC 3.4.13.18
   H2O + Ala-Gln <=> L-Alanine + L-Glutamine  (cytosol_0)
   Genes: (kb|g.3210.peg.1638) or (kb|g.3210.peg.4257) or (kb|g.3210.peg.100) or ((kb|g.3210.peg.839) or (kb|g.3210.peg.447)) or (kb|g.3210.peg.304) or (kb|g.3210.peg.447) or (kb|g.3210.peg.3186)

23. O-Succinyl-L-homoserine succinate-lyase (adding cysteine) (rxn01816_c0), EC 2.5.1.48
   Succinate + Cystathionine <=> L-Cysteine + O-Succinyl-L-homoserine  (cytosol_0)
   Genes: kb|g.3210.peg.3979

24. Lactose galactohydrolase (rxn00816_c0), EC 3.2.1.108, 3.2.1.23
   H2O + LACT <=> D-Glucose + Galactose  (cytosol_0)
   Genes: kb|g.3210.peg.3013

25. Amylomaltase (maltohexaose) (rxn08129_c0), EC 2.4.1.25
   Maltose + Maltohexaose <=> D-Glucose + Maltoheptaose  (cytosol_0)
   Genes: kb|g.3210.peg.2035

26. xylose isomerase (rxn00223_c0), EC 5.3.1.5
   D-Glucose <=> D-Fructose  (cytosol_0)
   Genes: kb|g.3210.peg.2758

27. ATP:D-fructose 6-phosphotransferase (rxn00547_c0), EC 2.7.1.1, 2.7.1.4
   ATP + D-Fructose <=> ADP + D-fructose-6-phosphate  (cytosol_0)
   Genes: (kb|g.3210.peg.2636) or (kb|g.3210.peg.4058)

28. D-Glucose-6-phosphate ketol-isomerase (rxn00558_c0), EC 5.3.1.9
   D-glucose-6-phosphate <=> D-fructose-6-phosphate  (cytosol_0)
   Genes: kb|g.3210.peg.1396

29. D-Mannose-6-phosphate ketol-isomerase (rxn00559_c0), EC 5.3.1.8
   D-mannose-6-phosphate <=> D-fructose-6-phosphate  (cytosol_0)
   Genes: kb|g.3210.peg.2927

30. D-Mannitol-1-phosphate:NAD+ 5-oxidoreductase (rxn00546_c0), EC 1.1.1.17
   NAD + D-mannitol-1-phosphate <=> NADH + H+ + D-fructose-6-phosphate  (cytosol_0)
   Genes: kb|g.3210.peg.1023

31. Maltodextrin phosphorylase (maltoheptaose) (rxn08943_c0)
   Phosphate + H+ + Maltoheptaose <=> Glucose-1-phosphate + Maltohexaose  (cytosol_0)
   Genes: kb|g.3210.peg.2953

32. Maltodextrin phosphorylase (maltopentaose) (rxn08941_c0)
   Phosphate + H+ + Maltopentaose <=> Glucose-1-phosphate + Maltotetraose  (cytosol_0)
   Genes: kb|g.3210.peg.2953

33. cpd00155 phosphorylase (rxn05740_c0)
   Phosphate + H+ + Glycogen <=> Glucose-1-phosphate + glycogen(n-1)  (cytosol_0)
   Genes: (kb|g.3210.peg.2198) or (kb|g.3210.peg.2953)

34. Maltodextrin phosphorylase (maltohexaose) (rxn08942_c0)
   Phosphate + H+ + Maltohexaose <=> Glucose-1-phosphate + Maltopentaose  (cytosol_0)
   Genes: kb|g.3210.peg.2953

35. glycogen synthase (ADPGlc) (rxn08615_c0), EC 2.4.1.21
   ADPglucose + glycogen(n-1) <=> ADP + Glycogen  (cytosol_0)
   Genes: kb|g.3210.peg.2178

36. FMNH2-dependent monooxygenase (sulfoacetate) (rxn08471_c0)
   O2 + FMNH2 + Sulfoacetate => H2O + Glyoxalate + FMN + Sulfite  (cytosol_0)
   Genes: kb|g.3210.peg.984

37. Glycolate oxidase (rxn08655_c0)
   Glycolate + Ubiquinone-8 <=> Glyoxalate + Ubiquinol-8  (cytosol_0)
   Genes: (kb|g.3210.peg.3981) and (kb|g.3210.peg.3326) and (kb|g.3210.peg.3693)

38. iron (III) dicitrate transport via ABC system (rxn05557_c0)
   H2O [cytosol_0] + ATP [cytosol_0] + 2 Citrate [extracellular_0] + fe3 [extracellular_0] => ADP [cytosol_0] + Phosphate [cytosol_0] + H+ [cytosol_0] + 2 Citrate [cytosol_0] + fe3 [cytosol_0]
   Genes: (kb|g.3210.peg.2304) or (kb|g.3210.peg.2934) or (kb|g.3210.peg.2016)

39. Citrate oxaloacetate-lyase ((pro-3S)-CH2COO- -->acetate) (rxn00265_c0), EC 4.1.3.6
   Citrate <=> Acetate + Oxaloacetate  (cytosol_0)
   Genes: (kb|g.3210.peg.2031) or (kb|g.3210.peg.2170) or (kb|g.3210.peg.2836)

40. citrate hydro-lyase (rxn00973_c0), EC 4.2.1.3
   Citrate <=> Isocitrate  (cytosol_0)
   Genes: unknown gene and ((kb|g.3210.peg.3525) or (kb|g.3210.peg.3357) or (kb|g.3210.peg.3139)) and (kb|g.3210.peg.421) and unknown gene and (kb|g.3210.peg.421)

41. 2-Methylpropanoyl-CoA:oxygen 2,3-oxidoreductase (rxn01923_c0), EC 1.3.99.2
   O2 + 2 Isobutyryl-CoA => 2 H2O + 2 Methacrylyl-CoA  (cytosol_0)
   Genes: kb|g.3210.peg.670

42. NCAIR synthetase and NCAIR mutase (rxn05229_c0)
   ATP + H2CO3 + AIR => ADP + Phosphate + H+ + 5'-Phosphoribosyl-4-carboxy-5-aminoimidazole  (cytosol_0)
   Genes: (kb|g.3210.peg.250) and (kb|g.3210.peg.180)

43. diacylglycerol kinase (n-C16:0) (rxn08297_c0), EC 2.7.1.107
   ATP + 1,2-Diacyl-sn-glycerol dihexadecanoyl <=> ADP + 1,2-dihexadecanoyl-sn-glycerol 3-phosphate  (cytosol_0)
   Genes: kb|g.3210.peg.1707

44. Phospholipase A2 (phosphatidate, n-C16:0) (periplasm) (rxn09147_c0), EC 3.1.1.4
   H2O + 1,2-dihexadecanoyl-sn-glycerol 3-phosphate <=> H+ + Palmitate + 1-hexadecanoyl-sn-glycerol 3-phosphate  (cytosol_0)
   Genes: kb|g.3210.peg.1393

45. Phospholipase A2 (phosphatidylglycerol, n-C16:0) (periplasm) (rxn09161_c0), EC 3.1.1.4
   H2O + Phosphatidylglycerol dihexadecanoyl <=> H+ + Palmitate + 1-Acyl-sn-glycero-3-phosphoglycerol hexadecanoyl  (cytosol_0)
   Genes: kb|g.3210.peg.1393

46. Lysophospholipase L1 (2-acylglycerophosphoethanolamine, n-C16:0) (periplasm) (rxn08806_c0), EC 3.1.1.5
   H2O + 1-Acyl-sn-glycero-3-phosphoethanolamine hexadecanoyl <=> H+ + Palmitate + Glycerophosphoethanolamine  (cytosol_0)
   Genes: kb|g.3210.peg.1900

47. Lysophospholipase L2 (2-acylglycerophosphoethanolamine, n-C16:0) (rxn08841_c0), EC 3.1.1.5
   H2O + 2-Acyl-sn-glycero-3-phosphoethanolamine (n-C16:0) <=> H+ + Palmitate + Glycerophosphoethanolamine  (cytosol_0)
   Genes: kb|g.3210.peg.1900

48. Phospholipase A1 (phosphatidylethanolamine, n-C16:0) (periplasm) (rxn09133_c0), EC 3.1.1.32
   H2O + phosphatidylethanolamine dihexadecanoyl <=> H+ + Palmitate + 2-Acyl-sn-glycero-3-phosphoethanolamine (n-C16:0)  (cytosol_0)
   Genes: kb|g.3210.peg.1393

49. Lysophospholipase L1 (2-acylglycerophosphotidate, n-C16:0) (periplasm) (rxn08799_c0), EC 3.1.1.5
   H2O + 1-hexadecanoyl-sn-glycerol 3-phosphate <=> H+ + Glycerol-3-phosphate + Palmitate  (cytosol_0)
   Genes: kb|g.3210.peg.1900

50. Lysophospholipase L1 (2-acylglycerophosphotidate, n-C16:1) (periplasm) (rxn08800_c0), EC 3.1.1.5
   H2O + 1-hexadec-9-enoyl-sn-glycerol 3-phosphate <=> H+ + Glycerol-3-phosphate + hexadecenoate  (cytosol_0)
   Genes: kb|g.3210.peg.1900

51. Lysophospholipase L2 (2-acylglycerophosphotidate, n-C18:1) (rxn08823_c0), EC 3.1.1.5
   H2O + 2-octadec-11-enoyl-sn-glycerol 3-phosphate <=> H+ + Glycerol-3-phosphate + octadecenoate  (cytosol_0)
   Genes: kb|g.3210.peg.1900

52. isoheptadecanoyl-CDPdiacylglycerol:sn-glycerol-3-phosphate 3-phosphatidyltransferase (rxn10259_c0), EC 2.7.8.5
   Glycerol-3-phosphate + CDP-1,2-diisoheptadecanoylglycerol <=> CMP + Diisoheptadecanoylphosphatidylglycerophosphate  (cytosol_0)
   Genes: (kb|g.3210.peg.598) or (kb|g.3210.peg.3591)

53. isoheptadecanoyl-Phosphatidylglycerophosphate phosphohydrolase (rxn10265_c0), EC 3.1.3.27
   H2O + Diisoheptadecanoylphosphatidylglycerophosphate => Phosphate + H+ + Diisoheptadecanoylphosphatidylglycerol  (cytosol_0)
   Genes: (kb|g.3210.peg.126) or (kb|g.3210.peg.1653)

54. isoheptadecanoyl-cardiolipin synthase (rxn10337_c0)
   2 Diisoheptadecanoylphosphatidylglycerol <=> Glycerol + Isoheptadecanoylcardiolipin (B. subtilis)  (cytosol_0)
   Genes: (kb|g.3210.peg.4054) or (kb|g.3210.peg.567)

55. isopentadecanoyl-cardiolipin synthase (rxn10340_c0)
   2 Diisopentadecanoylphosphatidylglycerol <=> Glycerol + Isopentadecanoylcardiolipin (B. subtilis)  (cytosol_0)
   Genes: (kb|g.3210.peg.4054) or (kb|g.3210.peg.567)

56. palmitoyl-cardiolipin synthase (rxn10334_c0)
   2 Phosphatidylglycerol dihexadecanoyl <=> Glycerol + Palmitoylcardiolipin (B. subtilis)  (cytosol_0)
   Genes: (kb|g.3210.peg.4054) or (kb|g.3210.peg.567)

57. anteisoheptadecanoyl-cardiolipin synthase (rxn10338_c0)
   2 Dianteisoheptadecanoylphosphatidylglycerol <=> Glycerol + Anteisoheptadecanoylcardiolipin (B. subtilis)  (cytosol_0)
   Genes: (kb|g.3210.peg.4054) or (kb|g.3210.peg.567)

58. anteisopentadecanoyl-cardiolipin synthase (rxn10341_c0)
   2 Dianteisopentadecanoylphosphatidylglycerol <=> Glycerol + Anteisopentadecanoylcardiolipin (B. subtilis)  (cytosol_0)
   Genes: (kb|g.3210.peg.4054) or (kb|g.3210.peg.567)

59. myristoyl-cardiolipin synthase (rxn10335_c0)
   2 Phosphatidylglycerol ditetradecanoyl <=> Glycerol + Myristoylcardiolipin (B. subtilis)  (cytosol_0)
   Genes: (kb|g.3210.peg.4054) or (kb|g.3210.peg.567)

60. isohexadecanoyl-cardiolipin synthase (rxn10342_c0)
   2 Diisohexadecanoylphosphatidylglycerol <=> Glycerol + Isohexadecanoylcardiolipin (B. subtilis)  (cytosol_0)
   Genes: (kb|g.3210.peg.4054) or (kb|g.3210.peg.567)

61. isotetradecanoyl-cardiolipin synthase (rxn10339_c0)
   2 Diisotetradecanoylphosphatidylglycerol <=> Glycerol + Isotetradecanoylcardiolipin (B. subtilis)  (cytosol_0)
   Genes: (kb|g.3210.peg.4054) or (kb|g.3210.peg.567)

62. stearoyl-cardiolipin synthase (rxn10336_c0)
   2 Phosphatidylglycerol dioctadecanoyl <=> Glycerol + Stearoylcardiolipin (B. subtilis)  (cytosol_0)
   Genes: (kb|g.3210.peg.4054) or (kb|g.3210.peg.567)

63. anteisoheptadecanoyl-glycerol-3-phosphate O-acyltransferase (rxn10206_c0), EC 2.3.1.15
   Glycerol-3-phosphate + fa12coa => CoA + 1-anteisoheptadecanoyl-sn-glycerol 3-phosphate  (cytosol_0)
   Genes: ((kb|g.3210.peg.3235) and (kb|g.3210.peg.4078)) or (kb|g.3210.peg.1728)

64. anteisoheptadecanoyl-1-acylglycerol-3-phosphate O-acyltransferase (rxn10215_c0), EC 2.3.1.51
   fa12coa + 1-anteisoheptadecanoyl-sn-glycerol 3-phosphate => CoA + 1,2-dianteisoheptadecanoyl-sn-glycerol 3-phosphate  (cytosol_0)
   Genes: kb|g.3210.peg.3178

65. anteisoheptadecanoyl-phosphatidate cytidylyltransferase (rxn10221_c0), EC 2.7.7.41
   CTP + 1,2-dianteisoheptadecanoyl-sn-glycerol 3-phosphate <=> PPi + CDP-1,2-dianteisoheptadecanoylglycerol  (cytosol_0)
   Genes: kb|g.3210.peg.3857

66. anteisoheptadecanoyl-CDPdiacylglycerol-serine O-phosphatidyltransferase (rxn10227_c0), EC 2.7.8.8
   L-Serine + CDP-1,2-dianteisoheptadecanoylglycerol => CMP + H+ + Dianteisoheptadecanoylphosphatidylserine  (cytosol_0)
   Genes: kb|g.3210.peg.4075

67. anteisoheptadecanoyl-phosphatidylserine decarboxylase (rxn10233_c0), EC 4.1.1.65
   2 H+ + Dianteisoheptadecanoylphosphatidylserine <=> CO2 + Dianteisoheptadecanoylphosphatidylethanolamine  (cytosol_0)
   Genes: kb|g.3210.peg.989

68. anteisoheptadecanoyl-CDPdiacylglycerol:sn-glycerol-3-phosphate 3-phosphatidyltransferase (rxn10260_c0), EC 2.7.8.5
   Glycerol-3-phosphate + CDP-1,2-dianteisoheptadecanoylglycerol <=> CMP + Dianteisoheptadecanoylphosphatidylglycerophosphate  (cytosol_0)
   Genes: (kb|g.3210.peg.598) or (kb|g.3210.peg.3591)

69. anteisoheptadecanoyl-Phosphatidylglycerophosphate phosphohydrolase (rxn10266_c0), EC 3.1.3.27
   H2O + Dianteisoheptadecanoylphosphatidylglycerophosphate => Phosphate + H+ + Dianteisoheptadecanoylphosphatidylglycerol  (cytosol_0)
   Genes: (kb|g.3210.peg.126) or (kb|g.3210.peg.1653)

70. anteisoheptadecanoyl-Diacylglycerol kinase (rxn10254_c0), EC 2.7.1.107
   ATP + 1,2-Dianteisoheptadecanoyl-sn-glycerol <=> ADP + 1,2-dianteisoheptadecanoyl-sn-glycerol 3-phosphate  (cytosol_0)
   Genes: kb|g.3210.peg.1707

71. Lysophospholipase L2 (2-acylglycerophosphotidate, n-C18:0) (rxn08822_c0), EC 3.1.1.5
   H2O + 2-octadecanoyl-sn-glycerol 3-phosphate <=> H+ + Glycerol-3-phosphate + ocdca  (cytosol_0)
   Genes: kb|g.3210.peg.1900

72. myristoyl-glycerol-3-phosphate O-acyltransferase (rxn10203_c0), EC 2.3.1.15
   Glycerol-3-phosphate + Myristoyl-CoA => CoA + 1-tetradecanoyl-sn-glycerol 3-phosphate  (cytosol_0)
   Genes: ((kb|g.3210.peg.3235) and (kb|g.3210.peg.4078)) or (kb|g.3210.peg.1728)

73. myristoyl-1-acylglycerol-3-phosphate O-acyltransferase (rxn10212_c0), EC 2.3.1.51
   Myristoyl-CoA + 1-tetradecanoyl-sn-glycerol 3-phosphate => CoA + 1,2-ditetradecanoyl-sn-glycerol 3-phosphate  (cytosol_0)
   Genes: kb|g.3210.peg.3178

74. Phospholipase A1 (phosphatidate, n-C14:0) (periplasm) (rxn09124_c0), EC 3.1.1.32
   H2O + 1,2-ditetradecanoyl-sn-glycerol 3-phosphate <=> H+ + Myristic acid + 2-tetradecanoyl-sn-glycerol 3-phosphate  (cytosol_0)
   Genes: kb|g.3210.peg.1393

75. Phospholipase A2 (phosphatidylethanolamine, n-C14:0) (periplasm) (rxn09152_c0), EC 3.1.1.4
   H2O + phosphatidylethanolamine ditetradecanoyl <=> H+ + Myristic acid + 1-Acyl-sn-glycero-3-phosphoethanolamine tetradecanoyl  (cytosol_0)
   Genes: kb|g.3210.peg.1393

76. Phospholipase A1 (phosphatidylethanolamine, n-C14:0) (periplasm) (rxn09131_c0), EC 3.1.1.32
   H2O + phosphatidylethanolamine ditetradecanoyl <=> H+ + Myristic acid + 2-Acyl-sn-glycero-3-phosphoethanolamine tetradecanoyl  (cytosol_0)
   Genes: kb|g.3210.peg.1393

77. Phospholipase A1 (phosphatidylglycerol, n-C14:0) (periplasm) (rxn09138_c0), EC 3.1.1.32
   H2O + Phosphatidylglycerol ditetradecanoyl <=> H+ + Myristic acid + 2-Acyl-sn-glycero-3-phosphoglycerol tetradecanoyl  (cytosol_0)
   Genes: kb|g.3210.peg.1393

78. Lysophospholipase L2 (2-acylglycerophosphotidate, n-C14:0) (rxn08818_c0), EC 3.1.1.5
   H2O + 2-tetradecanoyl-sn-glycerol 3-phosphate <=> H+ + Glycerol-3-phosphate + Myristic acid  (cytosol_0)
   Genes: kb|g.3210.peg.1900

79. glycerol-3-phosphate acyltransferase (C16:0) (rxn08549_c0), EC 2.3.1.15
   Glycerol-3-phosphate + Palmitoyl-ACP => ACP + 1-hexadecanoyl-sn-glycerol 3-phosphate  (cytosol_0)
   Genes: ((kb|g.3210.peg.3235) and (kb|g.3210.peg.4078)) or (kb|g.3210.peg.1728)

80. 2-methylpropionyl-CoA:[acyl-carrier-protein] transferase (rxn05408_c0), EC 2.3.1.0
   Isobutyryl-CoA + ACP <=> CoA + isobutyryl-ACP  (cytosol_0)
   Genes: kb|g.3210.peg.4218

81. 2-methylpropionyl-ACP:malonyl-[acyl-carrier-protein] C-acyltransferase (decarboxylating) (rxn05409_c0), EC 2.3.1.0
   H+ + Malonyl-acyl-carrierprotein- + isobutyryl-ACP => CO2 + ACP + 4-methyl-3-oxo-pentanoyl-ACP  (cytosol_0)
   Genes: (kb|g.3210.peg.4024) and (kb|g.3210.peg.4248)

82. 13-methyl-tetra-decanoyl-ACP:[acyl-carrier-protein] transferase (rxn05453_c0), EC 2.3.1.0
   CoA + 13-methyl-tetra-decanoyl-ACP <=> fa3coa + ACP  (cytosol_0)
   Genes: kb|g.3210.peg.4218

83. isopentadecanoyl-1-acylglycerol-3-phosphate O-acyltransferase (rxn10217_c0), EC 2.3.1.51
   fa3coa + 1-isopentadecanoyl-sn-glycerol 3-phosphate => CoA + 1,2-diisopentadecanoyl-sn-glycerol 3-phosphate  (cytosol_0)
   Genes: kb|g.3210.peg.3178

84. isopentadecanoyl-Diacylglycerol kinase (rxn10256_c0), EC 2.7.1.107
   ATP + 1,2-Diisopentadecanoyl-sn-glycerol <=> ADP + 1,2-diisopentadecanoyl-sn-glycerol 3-phosphate  (cytosol_0)
   Genes: kb|g.3210.peg.1707

85. isopentadecanoyl-phosphatidate cytidylyltransferase (rxn10223_c0), EC 2.7.7.41
   CTP + 1,2-diisopentadecanoyl-sn-glycerol 3-phosphate <=> PPi + CDP-1,2-diisopentadecanoylglycerol  (cytosol_0)
   Genes: kb|g.3210.peg.3857

86. isopentadecanoyl-CDPdiacylglycerol-serine O-phosphatidyltransferase (rxn10229_c0), EC 2.7.8.8
   L-Serine + CDP-1,2-diisopentadecanoylglycerol => CMP + H+ + Diisopentadecanoylphosphatidylserine  (cytosol_0)
   Genes: kb|g.3210.peg.4075

87. isopentadecanoyl-phosphatidylserine decarboxylase (rxn10235_c0), EC 4.1.1.65
   2 H+ + Diisopentadecanoylphosphatidylserine <=> CO2 + Diisopentadecanoylphosphatidylethanolamine  (cytosol_0)
   Genes: kb|g.3210.peg.989

88. isopentadecanoyl-CDPdiacylglycerol:sn-glycerol-3-phosphate 3-phosphatidyltransferase (rxn10262_c0), EC 2.7.8.5
   Glycerol-3-phosphate + CDP-1,2-diisopentadecanoylglycerol <=> CMP + Diisopentadecanoylphosphatidylglycerophosphate  (cytosol_0)
   Genes: (kb|g.3210.peg.598) or (kb|g.3210.peg.3591)

89. isopentadecanoyl-Phosphatidylglycerophosphate phosphohydrolase (rxn10268_c0), EC 3.1.3.27
   H2O + Diisopentadecanoylphosphatidylglycerophosphate => Phosphate + H+ + Diisopentadecanoylphosphatidylglycerol  (cytosol_0)
   Genes: (kb|g.3210.peg.126) or (kb|g.3210.peg.1653)

90. isopentadecanoyl-glycerol-3-phosphate O-acyltransferase (rxn10208_c0), EC 2.3.1.15
   Glycerol-3-phosphate + fa3coa => CoA + 1-isopentadecanoyl-sn-glycerol 3-phosphate  (cytosol_0)
   Genes: ((kb|g.3210.peg.3235) and (kb|g.3210.peg.4078)) or (kb|g.3210.peg.1728)

91. 14-methyl-hexa-decanoyl-ACP:[acyl-carrier-protein] transferase (rxn05452_c0), EC 2.3.1.0
   CoA + 14-methyl-hexa-decanoyl-ACP <=> fa12coa + ACP  (cytosol_0)
   Genes: kb|g.3210.peg.4218

92. stearyl-ACP:[acyl-carrier-protein] transferase (rxn05459_c0), EC 2.3.1.3
   CoA + Octodecanoyl-ACP <=> strcoa + ACP  (cytosol_0)
   Genes: kb|g.3210.peg.4218

93. stearoyl-1-acylglycerol-3-phosphate O-acyltransferase (rxn10213_c0), EC 2.3.1.51
   strcoa + 1-octadecanoyl-sn-glycerol 3-phosphate => CoA + 1,2-dioctadecanoyl-sn-glycerol 3-phosphate  (cytosol_0)
   Genes: kb|g.3210.peg.3178

94. CDP-diacylglycerol synthetase (n-C18:0) (rxn08311_c0), EC 2.7.7.41
   CTP + 1,2-dioctadecanoyl-sn-glycerol 3-phosphate <=> PPi + CDP-1,2-dioctadecanoylglycerol  (cytosol_0)
   Genes: kb|g.3210.peg.3857

95. CDP-Diacylglycerol pyrophostatase (n-C18:0) (rxn08204_c0), EC 3.6.1.26
   H2O + CDP-1,2-dioctadecanoylglycerol => CMP + 1,2-dioctadecanoyl-sn-glycerol 3-phosphate  (cytosol_0)
   Genes: kb|g.3210.peg.3912

96. Phospholipase A1 (phosphatidate, n-C18:0) (periplasm) (rxn09128_c0), EC 3.1.1.32
   H2O + 1,2-dioctadecanoyl-sn-glycerol 3-phosphate <=> H+ + ocdca + 2-octadecanoyl-sn-glycerol 3-phosphate  (cytosol_0)
   Genes: kb|g.3210.peg.1393

97. Phospholipase A1 (phosphatidylglycerol, n-C18:0) (periplasm) (rxn09142_c0), EC 3.1.1.32
   H2O + Phosphatidylglycerol dioctadecanoyl <=> H+ + ocdca + 2-Acyl-sn-glycero-3-phosphoglycerol octadecanoyl  (cytosol_0)
   Genes: kb|g.3210.peg.1393

98. Lysophospholipase L1 (2-acylglycerophosphoglycerol, n-C18:0) (periplasm) (rxn08815_c0), EC 3.1.1.5
   H2O + 1-Acyl-sn-glycero-3-phosphoglycerol octadecanoyl <=> H+ + ocdca + Glycerophosphoglycerol  (cytosol_0)
   Genes: kb|g.3210.peg.1900

99. Lysophospholipase L2 (2-acylglycerophosphoglycerol, n-C18:0) (rxn08850_c0), EC 3.1.1.5
   H2O + 2-Acyl-sn-glycero-3-phosphoglycerol octadecanoyl <=> H+ + ocdca + Glycerophosphoglycerol  (cytosol_0)
   Genes: kb|g.3210.peg.1900

100. Phospholipase A2 (phosphatidate, n-C18:0) (periplasm) (rxn09149_c0), EC 3.1.1.4
   H2O + 1,2-dioctadecanoyl-sn-glycerol 3-phosphate <=> H+ + ocdca + 1-octadecanoyl-sn-glycerol 3-phosphate  (cytosol_0)
   Genes: kb|g.3210.peg.1393

101. Phospholipase A2 (phosphatidylglycerol, n-C18:0) (periplasm) (rxn09163_c0), EC 3.1.1.4
   H2O + Phosphatidylglycerol dioctadecanoyl <=> H+ + ocdca + 1-Acyl-sn-glycero-3-phosphoglycerol octadecanoyl  (cytosol_0)
   Genes: kb|g.3210.peg.1393

102. Lysophospholipase L1 (2-acylglycerophosphotidate, n-C18:0) (periplasm) (rxn08801_c0), EC 3.1.1.5
   H2O + 1-octadecanoyl-sn-glycerol 3-phosphate <=> H+ + Glycerol-3-phosphate + ocdca  (cytosol_0)
   Genes: kb|g.3210.peg.1900

103. Phosphatidylglycerol synthase (n-C16:0) (rxn09111_c0), EC 2.7.8.5
   Glycerol-3-phosphate + CDP-1,2-dihexadecanoylglycerol <=> CMP + Phosphatidylglycerophosphate dihexadecanoyl  (cytosol_0)
   Genes: (kb|g.3210.peg.598) or (kb|g.3210.peg.3591)

104. phosphatidylglycerol phosphate phosphatase (n-C16:0) (rxn09104_c0), EC 3.1.3.27
   H2O + Phosphatidylglycerophosphate dihexadecanoyl => Phosphate + H+ + Phosphatidylglycerol dihexadecanoyl  (cytosol_0)
   Genes: (kb|g.3210.peg.126) or (kb|g.3210.peg.1653)

105. Phospholipase A1 (phosphatidylglycerol, n-C16:0) (periplasm) (rxn09140_c0), EC 3.1.1.32
   H2O + Phosphatidylglycerol dihexadecanoyl <=> H+ + Palmitate + 2-Acyl-sn-glycero-3-phosphoglycerol hexadecanoyl  (cytosol_0)
   Genes: kb|g.3210.peg.1393

106. Lysophospholipase L2 (2-acylglycerophosphoglycerol, n-C16:0) (rxn08848_c0), EC 3.1.1.5
   H2O + 2-Acyl-sn-glycero-3-phosphoglycerol hexadecanoyl <=> H+ + Palmitate + Glycerophosphoglycerol  (cytosol_0)
   Genes: kb|g.3210.peg.1900

107. Lysophospholipase L1 (2-acylglycerophosphoglycerol, n-C16:0) (periplasm) (rxn08813_c0), EC 3.1.1.5
   H2O + 1-Acyl-sn-glycero-3-phosphoglycerol hexadecanoyl <=> H+ + Palmitate + Glycerophosphoglycerol  (cytosol_0)
   Genes: kb|g.3210.peg.1900

108. Phospholipase A2 (phosphatidylethanolamine, n-C16:0) (periplasm) (rxn09154_c0), EC 3.1.1.4
   H2O + phosphatidylethanolamine dihexadecanoyl <=> H+ + Palmitate + 1-Acyl-sn-glycero-3-phosphoethanolamine hexadecanoyl  (cytosol_0)
   Genes: kb|g.3210.peg.1393

109. Lysophospholipase L2 (2-acylglycerophosphotidate, n-C16:0) (rxn08820_c0), EC 3.1.1.5
   H2O + 2-hexadecanoyl-sn-glycerol 3-phosphate <=> H+ + Glycerol-3-phosphate + Palmitate  (cytosol_0)
   Genes: kb|g.3210.peg.1900

110. anteisopentadecanoyl-glycerol-3-phosphate O-acyltransferase (rxn10209_c0), EC 2.3.1.15
   Glycerol-3-phosphate + fa4coa => CoA + 1-anteisopentadecanoyl-sn-glycerol 3-phosphate  (cytosol_0)
   Genes: ((kb|g.3210.peg.3235) and (kb|g.3210.peg.4078)) or (kb|g.3210.peg.1728)

111. anteisopentadecanoyl-1-acylglycerol-3-phosphate O-acyltransferase (rxn10218_c0), EC 2.3.1.51
   fa4coa + 1-anteisopentadecanoyl-sn-glycerol 3-phosphate => CoA + 1,2-dianteisopentadecanoyl-sn-glycerol 3-phosphate  (cytosol_0)
   Genes: kb|g.3210.peg.3178

112. anteisopentadecanoyl-Diacylglycerol kinase (rxn10257_c0), EC 2.7.1.107
   ATP + 1,2-Dianteisopentadecanoyl-sn-glycerol <=> ADP + 1,2-dianteisopentadecanoyl-sn-glycerol 3-phosphate  (cytosol_0)
   Genes: kb|g.3210.peg.1707

113. anteisopentadecanoyl-phosphatidate cytidylyltransferase (rxn10224_c0), EC 2.7.7.41
   CTP + 1,2-dianteisopentadecanoyl-sn-glycerol 3-phosphate <=> PPi + CDP-1,2-dianteisopentadecanoylglycerol  (cytosol_0)
   Genes: kb|g.3210.peg.3857

114. anteisopentadecanoyl-CDPdiacylglycerol-serine O-phosphatidyltransferase (rxn10230_c0), EC 2.7.8.8
   L-Serine + CDP-1,2-dianteisopentadecanoylglycerol => CMP + H+ + Dianteisopentadecanoylphosphatidylserine  (cytosol_0)
   Genes: kb|g.3210.peg.4075

115. anteisopentadecanoyl-phosphatidylserine decarboxylase (rxn10236_c0), EC 4.1.1.65
   2 H+ + Dianteisopentadecanoylphosphatidylserine <=> CO2 + Dianteisopentadecanoylphosphatidylethanolamine  (cytosol_0)
   Genes: kb|g.3210.peg.989

116. anteisopentadecanoyl-CDPdiacylglycerol:sn-glycerol-3-phosphate 3-phosphatidyltransferase (rxn10263_c0), EC 2.7.8.5
   Glycerol-3-phosphate + CDP-1,2-dianteisopentadecanoylglycerol <=> CMP + Dianteisopentadecanoylphosphatidylglycerophosphate  (cytosol_0)
   Genes: (kb|g.3210.peg.598) or (kb|g.3210.peg.3591)

117. anteisopentadecanoyl-Phosphatidylglycerophosphate phosphohydrolase (rxn10269_c0), EC 3.1.3.27
   H2O + Dianteisopentadecanoylphosphatidylglycerophosphate => Phosphate + H+ + Dianteisopentadecanoylphosphatidylglycerol  (cytosol_0)
   Genes: (kb|g.3210.peg.126) or (kb|g.3210.peg.1653)

118. glycerol-3-phosphate acyltransferase (C18:0) (rxn08551_c0), EC 2.3.1.15
   Glycerol-3-phosphate + Octadecanoyl-ACP => ACP + 1-octadecanoyl-sn-glycerol 3-phosphate  (cytosol_0)
   Genes: ((kb|g.3210.peg.3235) and (kb|g.3210.peg.4078)) or (kb|g.3210.peg.1728)

119. 3-methylbutanoyl-CoA:[acyl-carrier-protein] transferase (rxn05383_c0), EC 2.3.1.0
   Isovaleryl-CoA + ACP <=> CoA + isovaleryl-ACP  (cytosol_0)
   Genes: kb|g.3210.peg.4218

120. 3-methylbutanoyl-ACP:malonyl-[acyl-carrier-protein] C-acyltransferase (decarboxylating) (rxn05384_c0), EC 2.3.1.0
   H+ + Malonyl-acyl-carrierprotein- + isovaleryl-ACP => CO2 + ACP + 5-methyl-3-oxo-hexanoyl-ACP  (cytosol_0)
   Genes: (kb|g.3210.peg.4024) and (kb|g.3210.peg.4248)

121. 14-methyl-pentadecanoyl-ACP:[acyl-carrier-protein] transferase (rxn05456_c0), EC 2.3.1.0
   CoA + 14-methyl-pentadecanoyl-ACP <=> fa6coa + ACP  (cytosol_0)
   Genes: kb|g.3210.peg.4218

122. isohexadecanoyl-1-acylglycerol-3-phosphate O-acyltransferase (rxn10219_c0), EC 2.3.1.51
   fa6coa + 1-isohexadecanoyl-sn-glycerol 3-phosphate => CoA + 1,2-diisohexadecanoyl-sn-glycerol 3-phosphate  (cytosol_0)
   Genes: kb|g.3210.peg.3178

123. isohexadecanoyl-phosphatidate cytidylyltransferase (rxn10225_c0), EC 2.7.7.41
   CTP + 1,2-diisohexadecanoyl-sn-glycerol 3-phosphate <=> PPi + CDP-1,2-diisohexadecanoylglycerol  (cytosol_0)
   Genes: kb|g.3210.peg.3857

124. isohexadecanoyl-CDPdiacylglycerol:sn-glycerol-3-phosphate 3-phosphatidyltransferase (rxn10264_c0), EC 2.7.8.5
   Glycerol-3-phosphate + CDP-1,2-diisohexadecanoylglycerol <=> CMP + Diisohexadecanoylphosphatidylglycerophosphate  (cytosol_0)
   Genes: (kb|g.3210.peg.598) or (kb|g.3210.peg.3591)

125. isohexadecanoyl-Phosphatidylglycerophosphate phosphohydrolase (rxn10270_c0), EC 3.1.3.27
   H2O + Diisohexadecanoylphosphatidylglycerophosphate => Phosphate + H+ + Diisohexadecanoylphosphatidylglycerol  (cytosol_0)
   Genes: (kb|g.3210.peg.126) or (kb|g.3210.peg.1653)

126. isohexadecanoyl-CDPdiacylglycerol-serine O-phosphatidyltransferase (rxn10231_c0), EC 2.7.8.8
   L-Serine + CDP-1,2-diisohexadecanoylglycerol => CMP + H+ + Diisohexadecanoylphosphatidylserine  (cytosol_0)
   Genes: kb|g.3210.peg.4075

127. isohexadecanoyl-phosphatidylserine decarboxylase (rxn10237_c0), EC 4.1.1.65
   2 H+ + Diisohexadecanoylphosphatidylserine <=> CO2 + Diisohexadecanoylphosphatidylethanolamine  (cytosol_0)
   Genes: kb|g.3210.peg.989

128. isohexadecanoyl-Diacylglycerol kinase (rxn10258_c0), EC 2.7.1.107
   ATP + 1,2-Diisohexadecanoyl-sn-glycerol <=> ADP + 1,2-diisohexadecanoyl-sn-glycerol 3-phosphate  (cytosol_0)
   Genes: kb|g.3210.peg.1707

129. isohexadecanoyl-glycerol-3-phosphate O-acyltransferase (rxn10210_c0), EC 2.3.1.15
   Glycerol-3-phosphate + fa6coa => CoA + 1-isohexadecanoyl-sn-glycerol 3-phosphate  (cytosol_0)
   Genes: ((kb|g.3210.peg.3235) and (kb|g.3210.peg.4078)) or (kb|g.3210.peg.1728)

130. 12-methyl-tridecanoyl-ACP:[acyl-carrier-protein] transferase (rxn05455_c0), EC 2.3.1.0
   CoA + 12-methyl-tridecanoyl-ACP <=> fa1coa + ACP  (cytosol_0)
   Genes: kb|g.3210.peg.4218

131. isotetradecanoyl-glycerol-3-phosphate O-acyltransferase (rxn10207_c0), EC 2.3.1.15
   Glycerol-3-phosphate + fa1coa => CoA + 1-isotetradecanoyl-sn-glycerol 3-phosphate  (cytosol_0)
   Genes: ((kb|g.3210.peg.3235) and (kb|g.3210.peg.4078)) or (kb|g.3210.peg.1728)

132. isotetradecanoyl-1-acylglycerol-3-phosphate O-acyltransferase (rxn10216_c0), EC 2.3.1.51
   fa1coa + 1-isotetradecanoyl-sn-glycerol 3-phosphate => CoA + 1,2-diisotetradecanoyl-sn-glycerol 3-phosphate  (cytosol_0)
   Genes: kb|g.3210.peg.3178

133. isotetradecanoyl-Diacylglycerol kinase (rxn10255_c0), EC 2.7.1.107
   ATP + 1,2-Diisotetradecanoyl-sn-glycerol <=> ADP + 1,2-diisotetradecanoyl-sn-glycerol 3-phosphate  (cytosol_0)
   Genes: kb|g.3210.peg.1707

134. isotetradecanoyl-phosphatidate cytidylyltransferase (rxn10222_c0), EC 2.7.7.41
   CTP + 1,2-diisotetradecanoyl-sn-glycerol 3-phosphate <=> PPi + CDP-1,2-diisotetradecanoylglycerol  (cytosol_0)
   Genes: kb|g.3210.peg.3857

135. isotetradecanoyl-CDPdiacylglycerol:sn-glycerol-3-phosphate 3-phosphatidyltransferase (rxn10261_c0), EC 2.7.8.5
   Glycerol-3-phosphate + CDP-1,2-diisotetradecanoylglycerol <=> CMP + Diisotetradecanoylphosphatidylglycerophosphate  (cytosol_0)
   Genes: (kb|g.3210.peg.598) or (kb|g.3210.peg.3591)

136. isotetradecanoyl-Phosphatidylglycerophosphate phosphohydrolase (rxn10267_c0), EC 3.1.3.27
   H2O + Diisotetradecanoylphosphatidylglycerophosphate => Phosphate + H+ + Diisotetradecanoylphosphatidylglycerol  (cytosol_0)
   Genes: (kb|g.3210.peg.126) or (kb|g.3210.peg.1653)

137. isotetradecanoyl-CDPdiacylglycerol-serine O-phosphatidyltransferase (rxn10228_c0), EC 2.7.8.8
   L-Serine + CDP-1,2-diisotetradecanoylglycerol => CMP + H+ + Diisotetradecanoylphosphatidylserine  (cytosol_0)
   Genes: kb|g.3210.peg.4075

138. isotetradecanoyl-phosphatidylserine decarboxylase (rxn10234_c0), EC 4.1.1.65
   2 H+ + Diisotetradecanoylphosphatidylserine <=> CO2 + Diisotetradecanoylphosphatidylethanolamine  (cytosol_0)
   Genes: kb|g.3210.peg.989

139. 12-methyl-tetra-decanoyl-ACP:[acyl-carrier-protein] transferase (rxn05451_c0), EC 2.3.1.0
   CoA + 12-methyl-tetra-decanoyl-ACP <=> fa4coa + ACP  (cytosol_0)
   Genes: kb|g.3210.peg.4218

140. 2-methylbutanoyl-CoA:[acyl-carrier-protein] transferase (rxn05358_c0), EC 2.3.1.0
   2-Methylbutyryl-CoA + ACP <=> CoA + 2-methylbutyryl-ACP  (cytosol_0)
   Genes: kb|g.3210.peg.4218

141. 4-methyl-3-oxo-hexanoyl-ACP:malonyl-[acyl-carrier-protein] C-acyltransferase (decarboxylating) (rxn05359_c0), EC 2.3.1.0
   H+ + Malonyl-acyl-carrierprotein- + 2-methylbutyryl-ACP => CO2 + ACP + 4-methyl-3-oxo-hexanoyl-ACP  (cytosol_0)
   Genes: (kb|g.3210.peg.4024) and (kb|g.3210.peg.4248)

142. tetradecanoyl-ACP:[acyl-carrier-protein] transferase (rxn05457_c0)
   CoA + Myristoyl-ACP <=> Myristoyl-CoA + ACP  (cytosol_0)
   Genes: kb|g.3210.peg.4218

143. 15-methyl-hexa-decanoyl-ACP:[acyl-carrier-protein] transferase (rxn05454_c0), EC 2.3.1.0
   CoA + 15-methyl-hexa-decanoyl-ACP <=> fa11coa + ACP  (cytosol_0)
   Genes: kb|g.3210.peg.4218